# Cardiolipin Biosynthesis CL(8:0/21:0/21:0/23:0) (SMP0252845)

Organism: Homo sapiens
Category: Metabolite Pathway / Metabolic

## Summary
Cardiolipin (CL) is an important component of the inner mitochondrial membrane where it constitutes about 20% of the total lipid composition. It is essential for the optimal function of numerous enzymes that are involved in mitochondrial energy metabolism (Wikipedia). Cardiolipin biosynthesis occurs mainly in the mitochondria, but there also exists an alternative synthesis route for CDP-diacylglycerol that takes place in the endoplasmic reticulum. This second route may supplement this pathway. All membrane-localized enzymes are coloured dark green in the image. First, dihydroxyacetone phosphate (or glycerone phosphate) from glycolysis is used by the cytosolic enzyme glycerol-3-phosphate dehydrogenase [NAD(+)] to synthesize sn-glycerol 3-phosphate. Second, the mitochondrial outer membrane enzyme glycerol-3-phosphate acyltransferase esterifies an acyl-group to the sn-1 position of sn-glycerol 3-phosphate to form 1-acyl-sn-glycerol 3-phosphate (lysophosphatidic acid or LPA). Third, the enzyme 1-acyl-sn-glycerol-3-phosphate acyltransferase converts LPA into phosphatidic acid (PA or 1,2-diacyl-sn-glycerol 3-phosphate) by esterifying an acyl-group to the sn-2 position of the glycerol backbone. PA is then transferred to the inner mitochondrial membrane to continue cardiolipin synthesis. Fourth, magnesium-dependent phosphatidate cytidylyltransferase catalyzes the conversion of PA into CDP-diacylglycerol. Fifth, CDP-diacylglycerol--glycerol-3-phosphate 3-phosphatidyltransferase synthesizes phosphatidylglycerophosphate (PGP). Sixth, phosphatidylglycerophosphatase and protein-tyrosine phosphatase dephosphorylates PGP to form phosphatidylglycerol (PG). Last, cardiolipin synthase catalyzes the synthesis of cardiolipin by transferring a phosphatidyl group from a second CDP-diacylglycerol to PG. It requires a divalent metal cation cofactor.

## Reactions among these elements
1. Dihydroxyacetone phosphate + NADH => Glycerol 3-phosphate + NAD; enzyme: Glycerol-3-phosphate dehydrogenase [NAD(+)], cytoplasmic (GPD1)
2. Octanoyl-CoA + Glycerol 3-phosphate => Coenzyme A + LysoPA(8:0/0:0); enzyme: Glycerol-3-phosphate acyltransferase (GPAM)

## Proteins
Glycerol-3-phosphate dehydrogenase [NAD(+)], cytoplasmic (GPD1, P21695); 1-Acyl-sn-glycerol-3-phosphate acyltransferase epsilon (AGPAT5, Q9NUQ2); Phosphatidate cytidylyltransferase 2 (CDS2, O95674); CDP-diacylglycerol--glycerol-3-phosphate 3-phosphatidyltransferase, mitochondrial (PGS1, Q32NB8); Phosphatidylglycerophosphatase and protein-tyrosine phosphatase 1 (PTPMT1, Q8WUK0); Cardiolipin synthase (CRLS1, Q9UJA2); Glycerol-3-phosphate acyltransferase

## Genes in the diagram
GPAM

## Metabolites
Coenzyme A; Cytidine monophosphate; Cytidine triphosphate; Dihydroxyacetone phosphate; Glycerol 3-phosphate; Heneicosanoyl-CoA; Hydrogen Ion; LysoPA(8:0/0:0); NAD; NADH; Octanoyl-CoA; PA(8:0/21:0); PG(16:0/16:0); Phosphate; Pyrophosphate; Water

## References
PMID 16678169, PMID 21173190, PMID 22409430, PMID 18238778, PMID 16460752, PMID 24549054, PMID 7772607, PMID 14702039, PMID 17974005